Cardiolipin Biosynthesis CL(8:0/11:0/18:2(9Z,11Z)/18:2(9Z,11Z)) (SMP0304701)

Organism: Mus musculus
Category: Metabolite Pathway / Metabolic

Description:
Cardiolipin (CL) is an important component of the inner mitochondrial membrane where it constitutes about 20% of the total lipid composition. It is essential for the optimal function of numerous enzymes that are involved in mitochondrial energy metabolism (Wikipedia). Cardiolipin biosynthesis occurs mainly in the mitochondria, but there also exists an alternative synthesis route for CDP-diacylglycerol that takes place in the endoplasmic reticulum. This second route may supplement this pathway. All membrane-localized enzymes are coloured dark green in the image. First, dihydroxyacetone phosphate (or glycerone phosphate) from glycolysis is used by the cytosolic enzyme glycerol-3-phosphate dehydrogenase [NAD(+)] to synthesize sn-glycerol 3-phosphate. Second, the mitochondrial outer membrane enzyme glycerol-3-phosphate acyltransferase esterifies an acyl-group to the sn-1 position of sn-glycerol 3-phosphate to form 1-acyl-sn-glycerol 3-phosphate (lysophosphatidic acid or LPA). Third, the enzyme 1-acyl-sn-glycerol-3-phosphate acyltransferase converts LPA into phosphatidic acid (PA or 1,2-diacyl-sn-glycerol 3-phosphate) by esterifying an acyl-group to the sn-2 position of the glycerol backbone. PA is then transferred to the inner mitochondrial membrane to continue cardiolipin synthesis. Fourth, magnesium-dependent phosphatidate cytidylyltransferase catalyzes the conversion of PA into CDP-diacylglycerol. Fifth, CDP-diacylglycerol--glycerol-3-phosphate 3-phosphatidyltransferase synthesizes phosphatidylglycerophosphate (PGP). Sixth, phosphatidylglycerophosphatase and protein-tyrosine phosphatase dephosphorylates PGP to form phosphatidylglycerol (PG). Last, cardiolipin synthase catalyzes the synthesis of cardiolipin by transferring a phosphatidyl group from a second CDP-diacylglycerol to PG. It requires a divalent metal cation cofactor.

References:
PMID 3027100, PMID 3755721, PMID 3015943, PMID 1721057, PMID 16682971, PMID 16141072